AGORA2 Klebsiella pneumoniae VAKPC278: Exchange/demand reaction
Organism: Klebsiella pneumoniae VAKPC278
251 reactions and 110 genes.
Reactions are grouped by the subsystem they have in other AGORA2 strains.

reaction | equation | compartment | EC | gene rule | PMID
Demand for ATP, Cytosolic | ATP + H2O → ADP + H+ + phosphate | cytoplasm | - | - | -
DNA replication | → DNA replication | cytoplasm | - | (WP_002901763.1 or Y976_RS22620) and unknown genes and (Y976_RS00595 or WP_004152644.1 or Y976_RS07430) and Y976_RS12395 and Y976_RS01795 and unknown gene and Y976_RS08490 and (WP_002889890.1 or WP_004152207.1) and unknown genes and (WP_004151531.1 or Y976_RS09080) and Y976_RS04470 and Y976_RS15750 and Y976_RS23485 and Y976_RS08090 and Y976_RS09070 and unknown genes and (WP_002913012.1 or Y976_RS16305) and unknown gene and Y976_RS12360 | -
Protein biosynthesis | → Protein biosynthesis | cytoplasm | - | Y976_RS11015 and Y976_RS11020 and Y976_RS11610 and (Y976_RS03315 or Y976_RS28635) and Y976_RS10990 and (Y976_RS13230 or Y976_RS02710) and Y976_RS10950 and unknown gene and Y976_RS10960 and Y976_RS18665 and Y976_RS11005 and Y976_RS06695 and Y976_RS06700 and (Y976_RS11095 or WP_002919147.1) and unknown gene and Y976_RS07845 and Y976_RS11010 and Y976_RS10965 and Y976_RS15790 and Y976_RS10985 and Y976_RS11440 and Y976_RS10955 and Y976_RS11045 and Y976_RS12210 and Y976_RS05345 and Y976_RS11715 and Y976_RS17655 and Y976_RS07840 and Y976_RS18650 and (Y976_RS10770 or Y976_RS05975) and Y976_RS16675 and Y976_RS10975 and Y976_RS10940 and Y976_RS17695 and Y976_RS06370 and Y976_RS18660 and Y976_RS11065 and Y976_RS04545 and Y976_RS09065 and Y976_RS04455 and Y976_RS11050 and Y976_RS03105 and Y976_RS11445 and Y976_RS14940 and Y976_RS07850 and Y976_RS09680 and Y976_RS18645 and Y976_RS11000 and unknown genes and Y976_RS10980 and Y976_RS10995 and Y976_RS09955 and Y976_RS10945 and Y976_RS19610 and Y976_RS01785 and Y976_RS10905 and Y976_RS18655 and Y976_RS09675 and Y976_RS24485 and Y976_RS23535 and Y976_RS11605 and Y976_RS10900 and Y976_RS11035 and Y976_RS10970 and Y976_RS14925 and Y976_RS05355 and Y976_RS14550 and Y976_RS11025 and unknown gene and (Y976_RS08485 or Y976_RS03320) and Y976_RS11030 and Y976_RS24330 and Y976_RS09950 and Y976_RS10935 and Y976_RS11055 and Y976_RS06710 | -
RNA transcription | → RNA transcription | cytoplasm | - | unknown genes and Y976_RS07830 and (Y976_RS28715 or WP_004151535.1) and unknown gene and (Y976_RS11695 or WP_002918252.1) and Y976_RS15970 and Y976_RS14935 and (WP_004144518.1 or Y976_RS12205) and Y976_RS12275 and Y976_RS15120 and Y976_RS11060 and Y976_RS07835 | -
Boundary reactions, cytoplasm, leaves the system: 2-(Hydroxymethyl)phenol; 4-Hydroxy-benzyl alcohol; 5-deoxyribose; 5-Methylthio-D-ribose; S-Adenosyl-4-methylthio-2-oxobutanoate; Hydroquinone; Sodium; Biotin; 5-Deoxyadenosine; KDO(2)-lipid IV(A) with laurate; [ThiS protein].
Boundary reactions, cytoplasm, both ways: 4,5-dihydroxy-2,3-pentanedione; Produced biomass; 5,6-Dimethylbenzimidazole; Sulfur; Thiocarboxy-[ThiS protein].
Boundary reactions, extracellular, both ways: (S)-propane-1,2-diol; Propane-1,3-diol; 1,5-Diaminopentane; 2-Demethylmenaquinone 8; 2-Hydroxyphenylacetate; (3,4-dihydroxyphenyl)acetate; L-dopa; 3-Hydroxyphenylacetate; 4-Aminobutanoate; (4-hydroxyphenyl)acetaldehyde; 5-Fluorouracil; 7-Aminoclonazepam; chenodeoxycholate; L-cysteate(1-); L-arabinitol; Acetate; Acetaldehyde; N-acetyl-D-glucosamine; (R)-Acetoin; Adenosine; Adenosylcobalamin; 2-Oxoglutarate; D-alanine; L-alanine; L-alanyl-L-aspartate; L-alanyl-L-glutamine; L-alanyl-L-glutamate; L-alanylglycine; L-alanyl-L-histidine; L-alanyl-L-leucine; L-alanyl-L-threonine; Allantoin; 7-Amino Nitrozepam; L-arabinose; Arabinotriose; Arbutin; L-arginine; arsenite; arsenate; L-aspartate; (R)-3-hydroxybutyrate; R R 2 3 Butanediol; butanesulfonate; benzoate; Benzamide; calcium(2+); Cob(I)alamin; Cob(II)alamin; Cadmium; cellobiose; L-cysteinylglycine; Chloramphenicol; Choline; Cholate; Citrate; Chloride; Carbon dioxide; Co2+; cytosine; Cu2+; Cytidine; Clonazepam; 2-deoxyadenosine; deoxycholic acid; Deoxycytidine; Gemcitabine; 2,2-Difluorodeoxyuridine; glycochenodeoxycholate; Deoxyguanosine; 2,3-dihydroxicinnamic acid; 3-(2,3-Dihydroxyphenyl)propanoate; Diacetyl; Deoxyinosine; Dimethyl sulfide; Dimethyl sulfoxide; Dopamine; 2-deoxy-D-ribose; Deoxyuridine; Ethanolamine; ethanesulfonate; Ethanol; formaldehyde; 5-Fluorocytosine; Fe2+; Fe3+; Ferrichrome; Formate; D-Fructose; L-Fucose 1-phosphate; L-fucose; Fumarate; D-Glucose 6-phosphate; D-Galactose; D-Galactarate; D-Galactonate; galactitol; D-Galacturonate; D-Glucosamine; glycocholate; D-glucose; D-gluconate; D-glucarate(2-); D-glucuronate; L-glutamine; L-glutamate; Glycine; Glycyl-L-asparagine; Glycyl-L-aspartate; glycine betaine; Glycerol; Glycerol 3-phosphate; Gly-Cys; Glycyl-L-glutamine; Glycyl-L-glutamate; Glycylleucine; Glycyl-L-methionine; Glycylphenylalanine; Glycylproline; Glycyl-L-tyrosine; Guanosine; proton; Hydrogen; Water; Hexadecanoate (n-C16:0); hexanesulfonate; Hg2+; L-histidine; Hypoxanthine; L-isoleucine; myo-inositol; Inosine; Isethionic acid; potassium; Kestose (2 fru, 1 glc inulin-type fructo-oligosaccharide); Kestopentaose (4 fru, 1 glc inulin-type fructo-oligosaccharide); Kestotetraose (3 fru, 1 glc inulin-type fructo-oligosaccharide); D-lactate; L-lactate; Lactulose; Lactose; L-leucine; L-lysine; L-malate; Maltose; Maltohexaose; maltotriose; D-Mannose; D-Mannose 6-phosphate; mannotriose (beta-1,4); Melibiose.
Boundary reactions, extracellular, both ways: methanol; D-Methionine; L-methionine; L-methionyl-L-alanine; L-methionine-R-sulfoxide; L-Methionine Sulfoxide; magnesium; methylammonium; Mn2+; D-Mannitol; 3-(n-Morpholino)Propanesulfonic Acid; Menaquinone 8; methanesulfonate; Sodium; Nicotinate; Nicotinamide; Nitrosochloramphenicol; Ammonium; nickel; NMN; Nitrite; Nitrate; Nitrazepam, Benzalin, Neozepam; O2; octadecanoate (n-C18:0); Ornithine; oxalate(2-); Lead; p-Cresol; L-phenylalanine; Protoheme; hydrogenphosphate; Pimelate; (R)-Pantothenate; Diphosphate; Phenylpropanoate; L-proline; Putrescine; R406; R788 (Fostamatinib); Raffinose; D-ribose; Riboflavin; L-Rhamnose; Salicin; D-glucitol; selenate; selenite; D-serine; L-serine; Siroheme; sulfate; Spermidine; L-Sorbose; Stachyose; Succinate; Sucrose; sulfoacetate; Taurine; taurocholate; taurochenodeoxycholate; Taurodeoxycholic acid; Thiamin; L-threonine; Thymidine; trimethylamine; Trimethylamine N-oxide; Trehalose; L-tryptophan; thiosulfate(2-); tetradecanoate (n-C14:0); Tyramine; L-tyrosine; uracil; Urea; Uridine; L-valine; Xanthine; aldehydo-D-xylose; Xylooligosaccharide, xylotetraose; Zinc.

Genes: WP_002901763.1, Y976_RS22620, Y976_RS00595, WP_004152644.1, Y976_RS07430, Y976_RS12395, Y976_RS01795, Y976_RS08490, WP_002889890.1, WP_004152207.1, WP_004151531.1, Y976_RS09080, Y976_RS04470, Y976_RS15750, Y976_RS23485, Y976_RS08090, Y976_RS09070, WP_002913012.1, Y976_RS16305, Y976_RS12360, Y976_RS11015, Y976_RS11020, Y976_RS11610, Y976_RS03315, Y976_RS28635, Y976_RS10990, Y976_RS13230, Y976_RS02710, Y976_RS10950, Y976_RS10960, Y976_RS18665, Y976_RS11005, Y976_RS06695, Y976_RS06700, Y976_RS11095, WP_002919147.1, Y976_RS07845, Y976_RS11010, Y976_RS10965, Y976_RS15790, Y976_RS10985, Y976_RS11440, Y976_RS10955, Y976_RS11045, Y976_RS12210, Y976_RS05345, Y976_RS11715, Y976_RS17655, Y976_RS07840, Y976_RS18650, Y976_RS10770, Y976_RS05975, Y976_RS16675, Y976_RS10975, Y976_RS10940, Y976_RS17695, Y976_RS06370, Y976_RS18660, Y976_RS11065, Y976_RS04545, Y976_RS09065, Y976_RS04455, Y976_RS11050, Y976_RS03105, Y976_RS11445, Y976_RS14940, Y976_RS07850, Y976_RS09680, Y976_RS18645, Y976_RS11000, Y976_RS10980, Y976_RS10995, Y976_RS09955, Y976_RS10945, Y976_RS19610, Y976_RS01785, Y976_RS10905, Y976_RS18655, Y976_RS09675, Y976_RS24485, Y976_RS23535, Y976_RS11605, Y976_RS10900, Y976_RS11035, Y976_RS10970, Y976_RS14925, Y976_RS05355, Y976_RS14550, Y976_RS11025, Y976_RS08485, Y976_RS03320, Y976_RS11030, Y976_RS24330, Y976_RS09950, Y976_RS10935, Y976_RS11055, Y976_RS06710, Y976_RS07830, Y976_RS28715, WP_004151535.1, Y976_RS11695, WP_002918252.1, Y976_RS15970, Y976_RS14935, WP_004144518.1, Y976_RS12205, Y976_RS12275, Y976_RS15120, Y976_RS11060, Y976_RS07835